A KEGG organism pathway
Organism: Bacillus pumilus MTCC B6033 (Prokaryotes > Bacteria > Bacilli > Bacillus)
Derived from the reference map by orthology, which does not show that the pathway is active here.
Only part of this genome's gene assignments is listed here.

Reactions:
  L-Leucine <=> 4-Methyl-2-oxopentanoate. L-Leucine + 2-Oxoglutarate <=> 4-Methyl-2-oxopentanoate + L-Glutamate (R01090, EC 2.6.1.42). Catalysed by branched-chain amino acid aminotransferase: BW16_13375, BW16_18550.
  4-Methyl-2-oxopentanoate + Thiamin diphosphate => 3-Methyl-1-hydroxybutyl-ThPP. 4-Methyl-2-oxopentanoate + Thiamin diphosphate <=> 3-Methyl-1-hydroxybutyl-ThPP + CO2 (R07601, EC 1.2.4.4). Catalysed by 2-oxoisovalerate dehydrogenase E1 component subunit alpha: BW16_11635; 2-oxoisovalerate dehydrogenase E1 component subunit beta: BW16_11630.
  3-Methyl-1-hydroxybutyl-ThPP + Enzyme N6-(lipoyl)lysine <=> [Dihydrolipoyllysine-residue (2-methylpropanoyl)transferase] S-(3-methylbutanoyl)dihydrolipoyllysine + Thiamin diphosphate (R07602, EC 1.2.4.4). Catalysed by 2-oxoisovalerate dehydrogenase E1 component subunit alpha: BW16_11635; 2-oxoisovalerate dehydrogenase E1 component subunit beta: BW16_11630.
  [Dihydrolipoyllysine-residue (2-methylpropanoyl)transferase] S-(3-methylbutanoyl)dihydrolipoyllysine => 3-Methylbutanoyl-CoA + Enzyme N6-(dihydrolipoyl)lysine. 3-Methylbutanoyl-CoA + Enzyme N6-(dihydrolipoyl)lysine <=> CoA + [Dihydrolipoyllysine-residue (2-methylpropanoyl)transferase] S-(3-methylbutanoyl)dihydrolipoyllysine (R04097, EC 2.3.1.168). Catalysed by 2-oxoisovalerate dehydrogenase E2 component (dihydrolipoyl transacylase): BW16_11625.
  Enzyme N6-(dihydrolipoyl)lysine => Enzyme N6-(lipoyl)lysine. Enzyme N6-(dihydrolipoyl)lysine + NAD+ <=> Enzyme N6-(lipoyl)lysine + NADH + H+ (R07618, EC 1.8.1.4). Catalysed by dihydrolipoyl dehydrogenase: acoL (BW16_02665), BW16_06480, BW16_06685, BW16_07625, BW16_11640.
  Propanoyl-CoA => (S)-Methylmalonyl-CoA. ATP + Propanoyl-CoA + HCO3- <=> ADP + Orthophosphate + (S)-Methylmalonyl-CoA (R01859, EC 6.4.1.3). Catalysed by propionyl-CoA carboxylase beta subunit: BW16_11570.
  L-Leucine <=> 4-Methyl-2-oxopentanoate. L-Leucine + H2O + NAD+ <=> 4-Methyl-2-oxopentanoate + Ammonia + NADH + H+ (R01088, EC 1.4.1.9). Catalysed by leucine dehydrogenase: BW16_11650.
  3-Methyl-2-oxobutanoic acid + Thiamin diphosphate => 2-Methyl-1-hydroxypropyl-ThPP. 3-Methyl-2-oxobutanoic acid + Thiamin diphosphate <=> 2-Methyl-1-hydroxypropyl-ThPP + CO2 (R07599, EC 1.2.4.4). Catalysed by 2-oxoisovalerate dehydrogenase E1 component subunit alpha: BW16_11635; 2-oxoisovalerate dehydrogenase E1 component subunit beta: BW16_11630.
  2-Methyl-1-hydroxypropyl-ThPP + Enzyme N6-(lipoyl)lysine <=> [Dihydrolipoyllysine-residue (2-methylpropanoyl)transferase] S-(2-methylpropanoyl)dihydrolipoyllysine + Thiamin diphosphate (R07600, EC 1.2.4.4). Catalysed by 2-oxoisovalerate dehydrogenase E1 component subunit alpha: BW16_11635; 2-oxoisovalerate dehydrogenase E1 component subunit beta: BW16_11630.
  (S)-3-Methyl-2-oxopentanoic acid + Thiamin diphosphate => 2-Methyl-1-hydroxybutyl-ThPP. (S)-3-Methyl-2-oxopentanoic acid + Thiamin diphosphate <=> 2-Methyl-1-hydroxybutyl-ThPP + CO2 (R07603, EC 1.2.4.4). Catalysed by 2-oxoisovalerate dehydrogenase E1 component subunit alpha: BW16_11635; 2-oxoisovalerate dehydrogenase E1 component subunit beta: BW16_11630.
  Enzyme N6-(lipoyl)lysine + 2-Methyl-1-hydroxybutyl-ThPP => [Dihydrolipoyllysine-residue (2-methylpropanoyl)transferase] S-(2-methylbutanoyl)dihydrolipoyllysine + Thiamin diphosphate. 2-Methyl-1-hydroxybutyl-ThPP + Enzyme N6-(lipoyl)lysine <=> [Dihydrolipoyllysine-residue (2-methylpropanoyl)transferase] S-(2-methylbutanoyl)dihydrolipoyllysine + Thiamin diphosphate (R07604, EC 1.2.4.4). Catalysed by 2-oxoisovalerate dehydrogenase E1 component subunit alpha: BW16_11635; 2-oxoisovalerate dehydrogenase E1 component subunit beta: BW16_11630.
  [Dihydrolipoyllysine-residue (2-methylpropanoyl)transferase] S-(2-methylbutanoyl)dihydrolipoyllysine => (S)-2-Methylbutanoyl-CoA + Enzyme N6-(dihydrolipoyl)lysine. (S)-2-Methylbutanoyl-CoA + Enzyme N6-(dihydrolipoyl)lysine <=> CoA + [Dihydrolipoyllysine-residue (2-methylpropanoyl)transferase] S-(2-methylbutanoyl)dihydrolipoyllysine (R03174, EC 2.3.1.168). Catalysed by 2-oxoisovalerate dehydrogenase E2 component (dihydrolipoyl transacylase): BW16_11625.
  (S)-2-Methylbutanoyl-CoA => 2-Methylbut-2-enoyl-CoA. (S)-2-Methylbutanoyl-CoA + Acceptor <=> 2-Methylbut-2-enoyl-CoA + Reduced acceptor (R03172, EC 1.3.8.1). Catalysed by butyryl-CoA dehydrogenase: BW16_17865.
  2-Methylacetoacetyl-CoA => Propanoyl-CoA + Acetyl-CoA. Propanoyl-CoA + Acetyl-CoA <=> CoA + 2-Methylacetoacetyl-CoA (R00927, EC 2.3.1.16). Catalysed by acetyl-CoA acyltransferase: BW16_15890.
  Acetyl-CoA <=> Acetoacetyl-CoA. 2 Acetyl-CoA <=> CoA + Acetoacetyl-CoA (R00238, EC 2.3.1.16, 2.3.1.9). Catalysed by acetyl-CoA C-acetyltransferase: BW16_12880, BW16_17880; acetyl-CoA acyltransferase: BW16_15890.
  [Dihydrolipoyllysine-residue (2-methylpropanoyl)transferase] S-(2-methylpropanoyl)dihydrolipoyllysine => 2-Methylpropanoyl-CoA + Enzyme N6-(dihydrolipoyl)lysine. 2-Methylpropanoyl-CoA + Enzyme N6-(dihydrolipoyl)lysine <=> CoA + [Dihydrolipoyllysine-residue (2-methylpropanoyl)transferase] S-(2-methylpropanoyl)dihydrolipoyllysine (R02662, EC 2.3.1.168). Catalysed by 2-oxoisovalerate dehydrogenase E2 component (dihydrolipoyl transacylase): BW16_11625.
  2-Methylpropanoyl-CoA => 2-Methylprop-2-enoyl-CoA. 2-Methylpropanoyl-CoA + Acceptor <=> 2-Methylprop-2-enoyl-CoA + Reduced acceptor (R02661, EC 1.3.8.1). Catalysed by butyryl-CoA dehydrogenase: BW16_17865.
  (S)-3-Hydroxyisobutyrate <=> (S)-Methylmalonate semialdehyde. (S)-3-Hydroxyisobutyrate + NAD+ <=> (S)-Methylmalonate semialdehyde + NADH + H+ (R05066, EC 1.1.1.31). Catalysed by 3-hydroxyisobutyrate dehydrogenase: BW16_07240.
  (S)-Methylmalonate semialdehyde => Methylmalonate. (S)-Methylmalonate semialdehyde + NAD+ + H2O <=> Methylmalonate + NADH + H+ (R03869, EC 1.2.1.3). Catalysed by aldehyde dehydrogenase (NAD+): BW16_09750, BW16_10190, BW16_18275.
  L-Valine <=> 3-Methyl-2-oxobutanoic acid. L-Valine + 2-Oxoglutarate <=> 3-Methyl-2-oxobutanoic acid + L-Glutamate (R01214, EC 2.6.1.42). Catalysed by branched-chain amino acid aminotransferase: BW16_13375, BW16_18550.
  L-Valine <=> 3-Methyl-2-oxobutanoic acid. L-Valine + H2O + NAD+ <=> 3-Methyl-2-oxobutanoic acid + Ammonia + NADH + H+ (R01434, EC 1.4.1.9). Catalysed by leucine dehydrogenase: BW16_11650.
  2-Methyl-3-oxopropanoate => Propanoyl-CoA. 2-Methyl-3-oxopropanoate + CoA + NAD+ <=> Propanoyl-CoA + CO2 + NADH + H+ (R00922, EC 1.2.1.27). Catalysed by malonate-semialdehyde dehydrogenase (acetylating) / methylmalonate-semialdehyde dehydrogenase: BW16_09600.
  L-Isoleucine <=> (S)-3-Methyl-2-oxopentanoic acid. L-Isoleucine + 2-Oxoglutarate <=> (S)-3-Methyl-2-oxopentanoic acid + L-Glutamate (R02199, EC 2.6.1.42). Catalysed by branched-chain amino acid aminotransferase: BW16_13375, BW16_18550.
  L-3-Aminoisobutanoate <=> (S)-Methylmalonate semialdehyde. L-3-Aminoisobutanoate + 2-Oxoglutarate <=> (S)-Methylmalonate semialdehyde + L-Glutamate (R04188, EC 2.6.1.22). Catalysed by 4-aminobutyrate aminotransferase / (S)-3-amino-2-methylpropionate transaminase / 5-aminovalerate transaminase: BW16_02180.

Name of this pathway: Valine, leucine and isoleucine degradation - Bacillus pumilus MTCC B6033
KEGG pathway bpum00280
Class: Metabolism > Amino acid metabolism
